bsubtilis (hollowjellyfish0405/GEM-Analysis-gapseq-AlphaGEM-Zebrafish): L-glutamine biosynthesis III
Organism: an organism or community that the file does not name
17 reactions and 7 genes.

- H2O + Acetyl-CoA + Oxaloacetate -> H+ + CoA + Citrate in the cytosol. acetyl-CoA:oxaloacetate C-acetyltransferase (thioester-hydrolysing) (EC 2.3.3.3, 2.3.3.16, 2.3.3.1, 4.1.3.7), encoded by sp_O34399_O34399 or sp_P39119_P39119 or sp_P39120_P39120 or sp_P45858_P45858. KEGG R00351; MetaNetX MNXR96920.
- Citrate <-> Isocitrate in the cytosol. citrate hydroxymutase (EC 4.2.1.3, 4.2.1.4), no gene assigned. KEGG R01324; MetaNetX MNXR95384.
- NADP + Isocitrate -> CO2 + 2-Oxoglutarate + NADPH in the cytosol. Isocitrate:NADP+ oxidoreductase (decarboxylating) (EC 1.1.1.42), encoded by sp_P39126_P39126. KEGG R00267; MetaNetX MNXR100781.
- 2 H+ + 2-Oxoglutarate + L-Glutamine + 2 Reducedferredoxin -> 2 L-Glutamate + 2 Oxidizedferredoxin in the cytosol. L-Glutamate:ferredoxin oxidoreductase (transaminating) (EC 1.4.7.1), encoded by sp_P39812_P39812.
- NAD + Isocitrate -> CO2 + NADH + 2-Oxoglutarate in the cytosol. Isocitrate:NAD+ oxidoreductase (decarboxylating) (EC 1.1.1.286, 1.1.1.41), encoded by sp_P05645_P05645. KEGG R00709; MetaNetX MNXR100782.
- NADP + Isocitrate <-> H+ + NADPH + Oxalosuccinate in the cytosol. Isocitrate:NADP+ oxidoreductase (decarboxylating) (EC 1.1.1.42), encoded by sp_P39126_P39126. KEGG R01899; MetaNetX MNXR105340.
- H+ + Oxalosuccinate -> CO2 + 2-Oxoglutarate in the cytosol. oxalosuccinate carboxy-lyase (2-oxoglutarate-forming) (EC 1.1.1.42), encoded by sp_P39126_P39126. KEGG R00268; MetaNetX MNXR105305.
- NADP + D-threo-Isocitric acid <-> H+ + NADPH + Oxalosuccinate in the cytosol. Isocitrate:NADP+ oxidoreductase (EC 1.1.1.42), encoded by sp_P39126_P39126.
- NADP + D-erythro-Isocitric acid <-> H+ + NADPH + Oxalosuccinate in the cytosol. Isocitrate:NADP+ oxidoreductase (EC 1.1.1.42), encoded by sp_P39126_P39126.
- Isocitrate <-> H2O + cis-Aconitate in the cytosol. isocitrate hydro-lyase (cis-aconitate-forming) (EC 4.2.1.3, 4.2.1.4), no gene assigned. KEGG R01900; MetaNetX MNXR95387.
- Citrate <-> H2O + cis-Aconitate in the cytosol. citrate hydro-lyase (cis-aconitate-forming) (EC 4.2.1.3, 4.2.1.4), no gene assigned. KEGG R01325; MetaNetX MNXR95386.
- D-threo-Isocitric acid <-> H2O + cis-Aconitate in the cytosol. isocitrate hydro-lyase (cis-aconitate-forming) (EC 4.2.1.3, 4.2.1.4), no gene assigned.
- D-erythro-Isocitric acid <-> H2O + cis-Aconitate in the cytosol. isocitrate hydro-lyase (cis-aconitate-forming) (EC 4.2.1.3, 4.2.1.4), no gene assigned.
- Citrate <-> D-threo-Isocitric acid in the cytosol. citrate hydroxymutase (EC 4.2.1.3, 4.2.1.4), no gene assigned.
- NADP + D-threo-Isocitric acid -> CO2 + 2-Oxoglutarate + NADPH in the cytosol. Isocitrate:NADP+ oxidoreductase (decarboxylating) (EC 1.1.1.42), encoded by sp_P39126_P39126.
- Citrate <-> D-erythro-Isocitric acid in the cytosol. citrate hydroxymutase (EC 4.2.1.3, 4.2.1.4), no gene assigned.
- NADP + D-erythro-Isocitric acid -> CO2 + 2-Oxoglutarate + NADPH in the cytosol. Isocitrate:NADP+ oxidoreductase (decarboxylating) (EC 1.1.1.42), encoded by sp_P39126_P39126.

Genes: sp_P39126_P39126, sp_O34399_O34399, sp_P39119_P39119, sp_P39120_P39120, sp_P45858_P45858, sp_P05645_P05645, sp_P39812_P39812